One subsystem of bin6_SPAdes_re-assembly_contigs.fa_assembly.RAST.mdl (vicru93/Community-scale-metabolic-modelling-in-AD), a genome-scale metabolic model of an organism or community that the file does not name: 9 reactions and 11 genes.
The model file names no subsystems; reactions are grouped by the subsystem or pathway that their identifiers have in BiGG, VMH, KEGG or MetaCyc, so a group may be only a fragment of its pathway.

reaction | equation | compartment | EC | gene rule | PMID
5-methyltetrahydrofolate:NADP+ oxidoreductase | NADP + 5-Methyltetrahydrofolate ⇌ NADPH + H+ + 5-10-Methylenetetrahydrofolate | cytosol | 1.5.1.20 | bin6_SPAdes_re-assembly_contigs.fa_assembly.RAST.CDS.651_mRNA and bin6_SPAdes_re-assembly_contigs.fa_assembly.RAST.CDS.651 | -
5,10-methylenetetrahydrofolate:NADP+ oxidoreductase | NADP + 5-10-Methylenetetrahydrofolate ⇌ NADPH + 5-10-Methenyltetrahydrofolate | cytosol | 1.5.1.5 | bin6_SPAdes_re-assembly_contigs.fa_assembly.RAST.CDS.1148 | -
5,10-Methenyltetrahydrofolate 5-hydrolase(decyclizing) | H2O + 5-10-Methenyltetrahydrofolate ⇌ H+ + 10-Formyltetrahydrofolate | cytosol | 3.5.4.9 | bin6_SPAdes_re-assembly_contigs.fa_assembly.RAST.CDS.1148 | -
rxn03005 | 2 H+ + Tetrahydrofolate + N-Formyl-GAR ⇌ H2O + 5-10-Methenyltetrahydrofolate + GAR | cytosol | 2.1.2.2 | bin6_SPAdes_re-assembly_contigs.fa_assembly.RAST.CDS.1277_mRNA and bin6_SPAdes_re-assembly_contigs.fa_assembly.RAST.CDS.1277 | -
S-Aminomethyldihydrolipoylprotein:(6S)-tetrahydrofolate aminomethyltransferase (ammonia-forming) | H2O + 5-10-Methenyltetrahydrofolate ⇌ H+ + 5-Formyltetrahydrofolate | cytosol | 2.1.2.10 | bin6_SPAdes_re-assembly_contigs.fa_assembly.RAST.CDS.1357 and bin6_SPAdes_re-assembly_contigs.fa_assembly.RAST.CDS.1357_mRNA | -
5-Formyltetrahydrofolate cyclo-ligase (ADP-forming) | ATP + 5-Formyltetrahydrofolate → ADP + Phosphate + 5-10-Methenyltetrahydrofolate | cytosol | 6.3.3.2 | bin6_SPAdes_re-assembly_contigs.fa_assembly.RAST.CDS.199_mRNA and bin6_SPAdes_re-assembly_contigs.fa_assembly.RAST.CDS.199 | -
5-methyltetrahydrofolate:NAD+ oxidoreductase | NAD + 5-Methyltetrahydrofolate ⇌ NADH + H+ + 5-10-Methylenetetrahydrofolate | cytosol | 1.5.1.20 | bin6_SPAdes_re-assembly_contigs.fa_assembly.RAST.CDS.651_mRNA and bin6_SPAdes_re-assembly_contigs.fa_assembly.RAST.CDS.651 | -
5,6,7,8-Tetrahydrofolate:NADP+ oxidoreductase | NADP + Tetrahydrofolate ⇌ NADPH + H+ + Dihydrofolate | cytosol | 1.5.1.3 | bin6_SPAdes_re-assembly_contigs.fa_assembly.RAST.CDS.1398_mRNA and bin6_SPAdes_re-assembly_contigs.fa_assembly.RAST.CDS.1398 | -
Dihydrofolate:NADP+ oxidoreductase | NADP + Dihydrofolate ⇌ NADPH + H+ + Folate | cytosol | 1.5.1.3 | bin6_SPAdes_re-assembly_contigs.fa_assembly.RAST.CDS.1398_mRNA and bin6_SPAdes_re-assembly_contigs.fa_assembly.RAST.CDS.1398 | -

Genes: bin6_SPAdes_re-assembly_contigs.fa_assembly.RAST.CDS.651_mRNA, bin6_SPAdes_re-assembly_contigs.fa_assembly.RAST.CDS.651, bin6_SPAdes_re-assembly_contigs.fa_assembly.RAST.CDS.1148, bin6_SPAdes_re-assembly_contigs.fa_assembly.RAST.CDS.199_mRNA, bin6_SPAdes_re-assembly_contigs.fa_assembly.RAST.CDS.199, bin6_SPAdes_re-assembly_contigs.fa_assembly.RAST.CDS.1277_mRNA, bin6_SPAdes_re-assembly_contigs.fa_assembly.RAST.CDS.1277, bin6_SPAdes_re-assembly_contigs.fa_assembly.RAST.CDS.1357, bin6_SPAdes_re-assembly_contigs.fa_assembly.RAST.CDS.1357_mRNA, bin6_SPAdes_re-assembly_contigs.fa_assembly.RAST.CDS.1398_mRNA, bin6_SPAdes_re-assembly_contigs.fa_assembly.RAST.CDS.1398

Subsystem: One carbon pool by folate